One subsystem of 1262953.0 (lanl/friendlyNets), a genome-scale metabolic model of Ruminococcus sp. CAG:254: 7 reactions and 5 genes.
The model file names no subsystems; reactions are grouped by the subsystem or pathway that their identifiers have in BiGG, VMH, KEGG or MetaCyc, so a group may be only a fragment of its pathway.

1. UDP-N-acetylmuramoyl-L-alanyl-D-glutamyl-L-lysine:alanyl-D-alanine, EC 6.3.2.10
   Ala-Ala + UDP-N-acetylmuramoyl-L-alanyl-gamma-D-glutamyl-L-lysine + ATP -> ADP + Phosphate + H+ + UDPMurAc(oyl-L-Ala-D-gamma-Glu-L-Lys-D-Ala-D-Ala)  (cytosol)
   Genes: CCZ83904.1

2. UDPMurAc(oyl-L-Ala-D-gamma-Glu-L-Lys-D-Ala-D-Ala):undecaprenyl-phosphate phospho-N-acetylmuramoyl-pentapeptide-transferase, EC 2.7.8.13
   Undecaprenylphosphate + UDPMurAc(oyl-L-Ala-D-gamma-Glu-L-Lys-D-Ala-D-Ala) <-> MurAc(oyl-L-Ala-D-gamma-Glu-L-Lys-D-Ala-D-Ala)-diphospho- undecaprenol + UMP  (cytosol)
   Genes: CCZ83905.1

3. UDP-N-acetylmuramoyl-L-alanyl-gamma-D-glutamyl-meso-2,6-diaminopimeloyl-D-alanyl-D-alanine:undecaprenyl-phosphate phospho-N-acetylmuramoyl-pentapeptide-transferase, EC 2.7.8.13
   UDP-N-acetylmuramoyl-L-alanyl-D-glutamyl-6-carboxy-L-lysyl-D-alanyl- D-alanine + Undecaprenylphosphate <-> UMP + Undecaprenyl-diphospho-N-acetylmuramoyl-L-alanyl-D-glutamyl-meso-2-6-diaminopimeloyl-D-alanyl-D-alanine  (cytosol)
   Genes: CCZ83905.1

4. UDP-N-acetyl-D-glucosamine:undecaprenyl-diphospho-N-acetylmuramoyl-L-alanyl-gamma-D-glutamyl-meso-2,6-diaminopimeloyl-D-alanyl-D-alanine 4-beta-N-acetylglucosaminlytransferase, EC 2.4.1.227
   UDP-N-acetylglucosamine + Undecaprenyl-diphospho-N-acetylmuramoyl-L-alanyl-D-glutamyl-meso-2-6-diaminopimeloyl-D-alanyl-D-alanine <-> UDP + Undecaprenyl-diphospho-N-acetylmuramoyl--N-acetylglucosamine-L-ala-D-glu-meso-2-6-diaminopimeloyl-D-ala-D-ala  (cytosol)
   Genes: CCZ83907.1

5. UDP-N-acetyl-D-glucosamine:N-acetyl-alpha-D-muramyl(oyl-L-Ala-gamma-D-Glu-L-Lys-D-Ala-D-Ala)-diphosphoundecaprenol 4-beta-N-acetylglucosaminlytransferase, EC 2.4.1.227
   UDP-N-acetylglucosamine + MurAc(oyl-L-Ala-D-gamma-Glu-L-Lys-D-Ala-D-Ala)-diphospho- undecaprenol <-> UDP + Undecaprenyl-diphospho-N-acetylmuramoyl-(N-acetylglucosamine)-L-alanyl-gamma-D-glutamyl-L-lysyl-D-alanyl-D-alanine  (cytosol)
   Genes: CCZ83907.1

6. Undecaprenyl-diphospho-N-acetylmuramoyl-(N-acetylglucosamine)-L-alanyl-gamma-D-glutamyl-L-lysyl-D-alanyl-D-alanine:ammonia ligase (ADP-forming), EC 6.3.5.-
   Undecaprenyl-diphospho-N-acetylmuramoyl-(N-acetylglucosamine)-L-alanyl-gamma-D-glutamyl-L-lysyl-D-alanyl-D-alanine + ATP + NH3 -> Undecaprenyl-diphospho-N-acetylmuramoyl-(N-acetylglucosamine)-L-alanyl-D-isoglutaminyl-L-lysyl-D-alanyl-D-alanine + ADP + Phosphate + H+  (cytosol)
   Genes: CCZ82939.1

7. Undecaprenyl-diphosphate phosphohydrolase, EC 3.6.1.27
   H2O + Bactoprenyl diphosphate -> Phosphate + 2 H+ + Undecaprenylphosphate  (cytosol)
   Genes: CCZ84208.1

Subsystem: Peptidoglycan biosynthesis